Exchange and demand reactions in Gardnerella vaginalis JCP8522
Subsystem of 1261071.4 (emmamglass/bacterialvaginosis_interactions), a genome-scale metabolic model of Gardnerella vaginalis JCP8522. It holds 110 reactions.

Boundary reactions, extracellular, both ways: Ca2+; Selenocysteine; Selenite; Malonyl-CoA; Farnesyldiphosphate; Sphinganine 1-phosphate; Tetradecenoyl-CoA; fe3; L-ala-L-leu; 3-Methyl-2-oxobutanoate; Cl-; L-ala-L-gln; TPP; Ala-Ala; FADH2; Farnesylfarnesylgeraniol; K+; L-met-L-ala; Tetrathionate; L-Malate; Mg; dAMP; Na+; L-Prolinylglycine; Quinolinate; Oxaloacetate; Dethiobiotin; L-ala-L-his; Celloheptaose; Citrate; Sulfate; Co3+; tetracosanoate; Catechol; Trithionate; Mn2+; fructoselysine; 3MOP; 5-Methyltetrahydrofolate; UDP-N-acetylglucosamine; L-alanine-D-glutamate-meso-2,6-diaminoheptanedioate-D-alanine; methymenaquinol 7; H2O; Menaquinol 8; H+; Sulfite; Nitrate; Nitrite; L-Alanine; L-Arginine; L-Asparagine; L-Aspartate; L-Cysteine; L-Glutamine; L-Glutamate; Glycine; L-Histidine; L-Isoleucine; L-Leucine; L-Lysine; L-Methionine; L-Phenylalanine; L-Proline; L-Serine; L-Threonine; L-Tryptophan; L-Tyrosine; L-Valine; D-Glucose; Co2+; Fe2+; 4MOP; Cellotetraose; Putrescine; Succinate; PACT; Niacin; LL-2,6-Diaminopimelate; Citrulline; Prephenate; 4-Hydroxybutanoate; 2-Hydroxybutyrate; 5-10-Methylenetetrahydrofolate; Galactose; Dephospho-CoA; Thymine; Sarcosine; Dihydropteroate; N-Acetyl-D-glucosamine1-phosphate; N-Acetylputrescine; NH3; Phosphopantetheine; Pantoate; FAD; 2-Dehydropantoate; O2; Selenate; 6-hydroxymethyl dihydropterin; N2.

Boundary reactions, cytosol, leaves the system: Biomass.

Boundary reactions, extracellular, leaves the system: 2-Oxoglutarate; Phosphate; Fumarate; 1,3-Bisphospho-D-glycerate; Uracil; Cysteamine; Formate; UMP; UTP; Dihydroneopterin.